One subsystem of Model Exported from COBRA Toolbox (LucianaMartins26/DielModels), a genome-scale metabolic model of Arabidopsis thaliana: 1 reaction.

Boundary reactions, unknownCompartment3, closed by default: L-Glutamate_c.

Subsystem: Glutamate transport